Butanoate metabolism in Chlamydia trachomatis Ia/SotonIa1
Subsystem of Path2Models BMID000000142130, a genome-scale metabolic model of Chlamydia trachomatis Ia/SotonIa1. It holds 5 reactions and 7 genes.
The model assigns no subsystems; reactions are grouped by the KEGG pathway of their KEGG reaction, so a group may be only a fragment of its pathway. Arrows are two-way because the pipeline did not curate directions.

1. Succinate:ubiquinone oxidoreductase (MNXR35686_i), EC 1.3.5.1
   succinate(2-) + Ubiquinone ⇌ Ubiquinol + fumarate(2-)  (intracellular)
   Genes: SOTONIA1_00627 or SOTONIA1_00628 or SOTONIA1_00629

2. butanal:NADP+ oxidoreductase (CoA-acylating) (MNXR6304_i), EC 1.2.1.10, 1.2.1.57
   H(+) + butanoyl-CoA + NADPH ⇌ butanal + CoA + NADP(+)  (intracellular)

3. R03545 (MNXR5472_i), EC 1.1.1.-
   H(+) + butanal + NADPH ⇌ butan-1-ol + NADP(+)  (intracellular)

4. Acetyl-CoA:formate C-acetyltransferase (MNXR4175_i), EC 1.97.1.4, 2.3.1.54
   CoA + pyruvate ⇌ acetyl-CoA(4-) + formate  (intracellular)
   Genes: SOTONIA1_00256 or SOTONIA1_00257 or SOTONIA1_00258 or SOTONIA1_00593

5. pyruvate:ferredoxin 2-oxidoreductase (CoA-acetylating) (MNXR56605_i), EC 1.2.7.-, 1.2.7.1
   H(+) + CO(2) + reduced ferredoxin + acetyl-CoA(4-) ⇌ CoA + oxidized ferredoxin + pyruvate  (intracellular)
   Genes: SOTONIA1_00256 or SOTONIA1_00257 or SOTONIA1_00258 or SOTONIA1_00593